(aminomethyl)phosphonate degradation in an organism or community that the file does not name
Subsystem of model_Enovogranatense_root (Grupo-de-Diseno-de-Productos-y-Procesos/GEMs-E.-novogranatense), a genome-scale metabolic model of an organism or community that the file does not name. It holds 5 reactions and 14 genes.
The model file names no subsystems; reactions are grouped by the subsystem or pathway that their identifiers have in BiGG, VMH, KEGG or MetaCyc, so a group may be only a fragment of its pathway.

reaction | equation | compartment | EC | gene rule | PMID
rxn00001_c0: Pyrophosphate phosphohydrolase | H2O + PPi → 2 Phosphate + H+ | cytosol | 3.6.1.1 | KAJ8748548.1 or KAJ8753192.1 or KAJ8753453.1 or KAJ8754180.1 or KAJ8755341.1 or KAJ8760026.1 or KAJ8764437.1 or KAJ8764778.1 or KAJ8767550.1 or KAJ8767724.1 or KAJ8768866.1 or KAJ8770861.1 or KAJ8898750.1 or KAJ8899718.1 | -
rxn00001_d0: Pyrophosphate phosphohydrolase | H2O + PPi ⇌ 2 Phosphate + H+ | d0 | 3.6.1.1 | KAJ8748548.1 or KAJ8753192.1 or KAJ8753453.1 or KAJ8754180.1 or KAJ8755341.1 or KAJ8760026.1 or KAJ8764437.1 or KAJ8764778.1 or KAJ8767550.1 or KAJ8767724.1 or KAJ8768866.1 or KAJ8770861.1 or KAJ8898750.1 or KAJ8899718.1 | -
rxn00001_g0: Pyrophosphate phosphohydrolase | H2O + PPi ⇌ 2 Phosphate + H+ | g0 | 3.6.1.1 | KAJ8748548.1 or KAJ8753192.1 or KAJ8753453.1 or KAJ8754180.1 or KAJ8755341.1 or KAJ8760026.1 or KAJ8764437.1 or KAJ8764778.1 or KAJ8767550.1 or KAJ8767724.1 or KAJ8768866.1 or KAJ8770861.1 or KAJ8898750.1 or KAJ8899718.1 | -
rxn00001_v0: Pyrophosphate phosphohydrolase | H2O + PPi ⇌ 2 Phosphate + H+ | v0 | 3.6.1.1 | KAJ8748548.1 or KAJ8753192.1 or KAJ8753453.1 or KAJ8754180.1 or KAJ8755341.1 or KAJ8760026.1 or KAJ8764437.1 or KAJ8764778.1 or KAJ8767550.1 or KAJ8767724.1 or KAJ8768866.1 or KAJ8770861.1 or KAJ8898750.1 or KAJ8899718.1 | -
rxn00001_w0: Pyrophosphate phosphohydrolase | H2O + PPi ⇌ 2 Phosphate + H+ | compartment w0 | 3.6.1.1 | KAJ8748548.1 or KAJ8753192.1 or KAJ8753453.1 or KAJ8754180.1 or KAJ8755341.1 or KAJ8760026.1 or KAJ8764437.1 or KAJ8764778.1 or KAJ8767550.1 or KAJ8767724.1 or KAJ8768866.1 or KAJ8770861.1 or KAJ8898750.1 or KAJ8899718.1 | -

Genes: KAJ8748548.1, KAJ8753192.1, KAJ8753453.1, KAJ8754180.1, KAJ8755341.1, KAJ8760026.1, KAJ8764437.1, KAJ8764778.1, KAJ8767550.1, KAJ8767724.1, KAJ8768866.1, KAJ8770861.1, KAJ8898750.1, KAJ8899718.1